M14_Zielinski_2017_core (PhysiCelldFBA/dfba_sbml_models): Citric Acid Cycle
Organism: Homo sapiens
10 reactions and 18 genes.
The model file names no subsystems; reactions are grouped by the subsystem or pathway that their identifiers have in BiGG, VMH, KEGG or MetaCyc, so a group may be only a fragment of its pathway.

reaction | equation | compartment | EC | gene rule | PMID
ATP-Citrate lyase | ATP + Citrate + CoA -> Acetyl-CoA + ADP + Oxaloacetate + Phosphate | cytosol | 2.3.3.8, 4.1.3.6 | ACLY or ACLY | -
malate dehydrogenase | H+ + NADH + Oxaloacetate -> L-Malate + NAD+ | cytosol | 1.1.1.299, 1.1.1.37 | MDH1B or MDH1 | -
Succinate--CoA ligase (GDP-forming) | CoA + GTP + Succinate <-> GDP + Phosphate + Succinyl-CoA | mitochondrion | 6.2.1.4 | SUCLG2 and SUCLG1 | -
Succinate dehydrogenase | Ubiquinone-10 + Succinate -> Fumarate + Ubiquinol-10 | mitochondrion | 1.3.5.1 | SI or MGAM | -
fumarase, mitochondrial | Fumarate + H2O <-> L-Malate | mitochondrion | 4.2.1.2 | FH | -
malate dehydrogenase, mitochondrial | L-Malate + NAD+ <-> H+ + NADH + Oxaloacetate | mitochondrion | 1.1.1.299, 1.1.1.37 | MDH2 | -
citrate synthase | Acetyl-CoA + H2O + Oxaloacetate -> Citrate + CoA + H+ | mitochondrion | 2.3.3.1, 2.3.3.16, 2.3.3.3 | CS or CS | -
Aconitate hydratase | Citrate <-> Isocitrate | mitochondrion | 4.2.1.3 | ACO2 | -
Isocitrate dehydrogenase (NAD+) | Isocitrate + NAD+ -> 2-Oxoglutarate + CO2 + NADH | mitochondrion | 1.1.1.286, 1.1.1.41 | (IDH3A and IDH3B and IDH3G) or (IDH3A and IDH3B and IDH3G) or (IDH3A and IDH3B and IDH3G) or (IDH3A and IDH3B and IDH3G) or (IDH3A and IDH3B and IDH3G) or (IDH3A and IDH3B and IDH3G) | -
2-oxoglutarate dehydrogenase | 2-Oxoglutarate + CoA + NAD+ -> CO2 + NADH + Succinyl-CoA | mitochondrion | 1.2.1.52, 1.2.4.2, 1.8.1.4 | (DLD and PDHX and DLST and OGDH) or (DLD and PDHX and DLST and OGDH) | -